One subsystem of 33959.508 (emmamglass/ProbioticsAndWomensHealth), a genome-scale metabolic model of Lactobacillus johnsonii: 8 reactions and 8 genes.
The model file names no subsystems; reactions are grouped by the subsystem or pathway that their identifiers have in BiGG, VMH, KEGG or MetaCyc, so a group may be only a fragment of its pathway.
The model names genes by KEGG entries, such as ljo:LJ_0808. These are probably homologs, not this organism's own genes.

1. 6-Methylthiopurine 5'-Monophosphate Ribonucleotide:Diphosphate Phospho-D-Ribosyltransferase, EC 2.4.2.8
   PRPP + 6-Methylmercaptopurine <=> 6-Methylthioinosine-5'-monophosphate + PPi + H+  (cytosol)
   Genes: ljo:LJ_0808 or ljh:LJP_0509

2. 6-Thioinosine 5'-Monophosphate:Diphosphate Phospho-D-Ribosyltransferase, EC 2.4.2.8
   Mercaptopurine + PRPP <=> 6-Thioinosine 5'-monophosphate + PPi + H+  (cytosol)
   Genes: ljo:LJ_0808 or ljh:LJP_0509

3. 6-thioinosine 5'-monophosphate:NAD+ oxidoreductase, EC 1.1.1.205
   H2O + NAD + 6-Thioinosine 5'-monophosphate <=> 6-Thioxanthine 5'-monophosphate + NADH + H+  (cytosol)
   Genes: ljh:LJP_0053c

4. 6-Thioxanthine 5'-Monophosphate:L-Glutamine Amido-Ligase (Amp-Forming), EC 6.3.5.2
   H2O + ATP + L-Glutamine + 6-Thioxanthine 5'-monophosphate <=> 6-Thioguanosine monophosphate + PPi + AMP + L-Glutamate + 3 H+  (cytosol)
   Genes: lpp:lpp2859 or ljh:LJP_0233

5. 6-Thioguanosine Monophosphate:Diphosphate Phospho-D-Ribosyltransferase, EC 2.4.2.8
   Thioguanine + PRPP <=> 6-Thioguanosine monophosphate + PPi + H+  (cytosol)
   Genes: ljo:LJ_0808 or ljh:LJP_0509

6. ATP:5-fluorouridine 5'-phosphotransferase, EC 2.7.1.48
   5-Fluorouridine + ATP <=> 5-Fluorouridine monophosphate + ADP + H+  (cytosol)
   Genes: ljo:LJ_0763

7. ATP:5-fluorodeoxyuridine 5'-phosphotransferase, EC 2.7.1.21
   Floxuridine + ATP <=> 5-Fluorodeoxyuridine monophosphate + ADP + H+  (cytosol)
   Genes: ljo:LJ_0929

8. 5'-deoxy-5-fluorocytidine aminohydrolase, EC 3.5.4.5
   5'-Deoxy-5-fluorocytidine + H2O + H+ <=> Doxifluridine + NH3  (cytosol)
   Genes: sagp:V193_04415

Genes: ljo:LJ_0808, ljh:LJP_0509, ljh:LJP_0053c, ljo:LJ_0763, lpp:lpp2859, ljh:LJP_0233, ljo:LJ_0929, sagp:V193_04415

Subsystem: Drug metabolism - other enzymes